1121115.15 (emmamglass/ProbioticsAndWomensHealth): Vitamin B6 metabolism
Organism: Blautia wexlerae DSM 19850
8 reactions and 8 genes.
The model file names no subsystems; reactions are grouped by the subsystem or pathway that their identifiers have in BiGG, VMH, KEGG or MetaCyc, so a group may be only a fragment of its pathway.
The model names genes by KEGG entries, such as rhj:HZY79_12550. These are probably homologs, not this organism's own genes.

reaction | equation | compartment | EC | gene rule | PMID
rxn03951_c: NAD-dependent threonine 4-phosphate dehydrogenase | NAD + 4-(Phosphonooxy)-threonine <=> 2-Amino-3-oxo-4-phosphonooxybutyrate + NADH + H+ | cytosol | 1.1.1.262 | rhj:HZY79_12550 | -
rxn05116_c: rxn05116 | H+ + 2-Amino-3-oxo-4-phosphonooxybutyrate => CO2 + 3-Amino-2-oxopropyl phosphate | cytosol | - | rhj:HZY79_12550 | -
rxn03446_c: O-Phospho-4-hydroxy-L-threonine phospho-lyase (adding water) | H2O + 4-(Phosphonooxy)-threonine => 4-Hydroxy-L-threonine + Phosphate | cytosol | 4.2.3.1 | blab:EYS05_16900 or tpaf:A3L08_04545 | -
rxn38692_c: 2.7.1.35 (Plastidal) | Pyridoxol + ATP <=> Pyridoxine phosphate + ADP + H+ | cytosol | 2.7.1.-, 2.7.1.35 | rum:CK1_06630 | -
rxn38694_c: 2.7.1.35 (Plastidal) | PM + ATP <=> Pyridoxamine phosphate + ADP + H+ | cytosol | 2.7.1.35 | rum:CK1_06630 | -
rxn38275_c: PYRIDOXINE-4-DEHYDROGENASE-RXN | NADP + Pyridoxol <=> NADPH + H+ + Pyridoxal | cytosol | 1.1.1.65 | talb:FTW19_14420 or afw:Anae109_1564 or aba:Acid345_2253 | -
rxn38691_c: Rxnbwi-11.D | Pyridoxal + ATP <=> Pyridoxal phosphate + ADP + H+ | cytosol | 2.7.1.35 | rum:CK1_06630 | -
rxn03445_c: O-Phospho-4-hydroxy-L-threonine:2-oxoglutarate aminotransferase | 4-(Phosphonooxy)-threonine + 2-Oxoglutarate <=> 2-Oxo-3-hydroxy-4-phosphobutanoate + L-Glutamate | cytosol | 2.6.1.52 | rob:CK5_23590 | -